streptorubin B biosynthesis in Oribacterium sp. P6A1
Subsystem of Oribacterium_sp._P6A1_[OrispP6A1_FD]-draft (thh32/MiMiC2), a genome-scale metabolic model of Oribacterium sp. P6A1. It holds 32 reactions and 3 genes.

reaction | equation | compartment | EC | gene rule | PMID
rxn05336_c0: (3R)-3-Hydroxypalmitoyl-[acyl-carrier-protein]:NADP+ oxidoreductase | NADP + R-3-hydroxypalmitoyl-acyl-carrierprotein- <=> H+ + NADPH + 3-oxohexadecanoyl-acp | cytosol | 1.1.1.100 | scaffold00056_6120_6848 | -
rxn05337_c0: (3R)-3-Hydroxyhexanoyl-[acyl-carrier-protein]:NADP+ oxidoreductase | NADP + D-3-Hydroxyhexanoyl-[acp] <=> H+ + NADPH + 3-Oxohexanoyl-[acp] | cytosol | 1.1.1.100 | scaffold00056_6120_6848 | -
rxn05339_c0: (3R)-3-Hydroxybutanoyl-[acyl-carrier protein]:NADP+ oxidoreductase | NADP + (R)-3-Hydroxybutanoyl-[acyl-carrier protein] <=> H+ + NADPH + Acetoacetyl-ACP | cytosol | 1.1.1.100 | scaffold00056_6120_6848 | -
rxn05340_c0: (3R)-3-Hydroxydodecanoyl-[acyl-carrier-protein]:NADP+ oxidoreductase | NADP + D-3-Hydroxydodecanoyl-[acp] <=> H+ + NADPH + 3-oxododecanoyl-acp | cytosol | 1.1.1.100 | scaffold00056_6120_6848 | -
rxn05341_c0: (3R)-3-Hydroxyoctanoyl-[acyl-carrier-protein]:NADP+ oxidoreductase | NADP + (R)-3-Hydroxyoctanoyl-[acyl-carrier protein] <=> H+ + NADPH + 3-oxooctanoyl-acp | cytosol | 1.1.1.100 | scaffold00056_6120_6848 | -
rxn05342_c0: (3R)-3-Hydroxytetradecanoyl-[acyl-carrier-protein]:NADP+ oxidoreductase | NADP + HMA <=> H+ + NADPH + 3-oxotetradecanoyl-acp | cytosol | 1.1.1.100 | scaffold00056_6120_6848 | -
rxn05343_c0: Octanoyl-[acyl-carrier protein]:malonyl-[acyl-carrier-protein] C-acyltransferase (decarboxylating) | H+ + Octanoyl-ACP + Malonyl-acyl-carrierprotein- => CO2 + 3-oxodecanoyl-acp + ACP | cytosol | 2.3.1.179, 2.3.1.41 | scaffold00004_110_1354 or scaffold00056_2963_3994 | -
rxn05338_c0: (3R)-3-Hydroxydecanoyl-[acyl-carrier-protein]:NADP+ oxidoreductase | H+ + NADPH + 3-oxodecanoyl-acp => NADP + (R)-3-Hydroxydecanoyl-[acyl-carrier protein] | cytosol | 1.1.1.100 | scaffold00056_6120_6848 | -
rxn05349_c0: acetyl-CoA:[acyl-carrier-protein] S-acetyltransferase | Acetyl-CoA + ACP <=> CoA + Acetyl-ACP | cytosol | 2.3.1.180 | scaffold00056_2963_3994 | -
rxn05347_c0: Acyl-[acyl-carrier-protein]:malonyl-[acyl-carrier-protein] C-acyltransferase (decarboxylating) | H+ + Malonyl-acyl-carrierprotein- + Acetyl-ACP => CO2 + Acetoacetyl-ACP + ACP | cytosol | 2.3.1.179, 2.3.1.41 | scaffold00004_110_1354 or scaffold00056_2963_3994 | -
rxn05344_c0: Tetradecanoyl-[acyl-carrier protein]:malonyl-[acyl-carrier-protein] C-acyltransferase (decarboxylating) | H+ + Malonyl-acyl-carrierprotein- + Myristoyl-ACP => CO2 + 3-oxohexadecanoyl-acp + ACP | cytosol | 2.3.1.179, 2.3.1.41 | scaffold00004_110_1354 or scaffold00056_2963_3994 | -
rxn05345_c0: dodecanoyl-[acyl-carrier-protein]:malonyl-[acyl-carrier-protein] C-acyltransferase (decarboxylating) | H+ + Malonyl-acyl-carrierprotein- + Dodecanoyl-ACP => CO2 + 3-oxotetradecanoyl-acp + ACP | cytosol | 2.3.1.179, 2.3.1.41 | scaffold00004_110_1354 or scaffold00056_2963_3994 | -
rxn05346_c0: butyryl-[acyl-carrier protein]:malonyl-[acyl-carrier-protein] C-acyltransferase (decarboxylating) | H+ + Malonyl-acyl-carrierprotein- + Butyryl-ACP => CO2 + 3-Oxohexanoyl-[acp] + ACP | cytosol | 2.3.1.179, 2.3.1.41 | scaffold00004_110_1354 or scaffold00056_2963_3994 | -
rxn05348_c0: Decanoyl-[acyl-carrier protein]:malonyl-[acyl-carrier-protein] C-acyltransferase (decarboxylating) | H+ + Malonyl-acyl-carrierprotein- + Decanoyl-ACP => CO2 + 3-oxododecanoyl-acp + ACP | cytosol | 2.3.1.179, 2.3.1.41 | scaffold00004_110_1354 or scaffold00056_2963_3994 | -
rxn05350_c0: hexanoyl-[acyl-carrier protein]:malonyl-[acyl-carrier-protein] C-acyltransferase (decarboxylating) | H+ + Malonyl-acyl-carrierprotein- + Hexanoyl-ACP => CO2 + 3-oxooctanoyl-acp + ACP | cytosol | 2.3.1.179, 2.3.1.41 | scaffold00004_110_1354 or scaffold00056_2963_3994 | -
rxn07997_c0: 3-oxoacyl-[acyl-carrier-protein] synthase (n-C12:1) | H+ + Malonyl-acyl-carrierprotein- + cis-dec-3-enoyl-[acyl-carrier protein] => CO2 + ACP + 3-oxo-cis-dodec-5-enoyl-[acyl-carrier protein] | cytosol | 2.3.1.179, 2.3.1.41 | scaffold00004_110_1354 | -
rxn07987_c0: 3-oxoacyl-[acyl-carrier-protein] reductase (n-C12:1) | H+ + NADPH + 3-oxo-cis-dodec-5-enoyl-[acyl-carrier protein] <=> NADP + (R)-3-hydroxy-cis-dodec-5-enoyl-[acyl-carrier protein] | cytosol | 1.1.1.100 | scaffold00056_6120_6848 | -
rxn07998_c0: 3-oxoacyl-[acyl-carrier-protein] synthase (n-C14:1) | H+ + Malonyl-acyl-carrierprotein- + cis-dodec-5-enoyl-[acyl-carrier protein] => CO2 + ACP + 3-oxo-cis-myristol-7-eoyl-[acyl-carrier protein] | cytosol | 2.3.1.179, 2.3.1.41 | scaffold00004_110_1354 | -
rxn07989_c0: 3-oxoacyl-[acyl-carrier-protein] reductase (n-C14:1) | H+ + NADPH + 3-oxo-cis-myristol-7-eoyl-[acyl-carrier protein] <=> NADP + (R)-3-hydroxy-cis-myristol-7-eoyl-[acyl-carrier protein] | cytosol | 1.1.1.100 | scaffold00056_6120_6848 | -
rxn08000_c0: 3-oxoacyl-[acyl-carrier-protein] synthase (n-C16:1) | H+ + Malonyl-acyl-carrierprotein- + Tetradecenoyl-ACP => CO2 + ACP + 3-oxo-cis-palm-9-eoyl-[acyl-carrier protein] | cytosol | 2.3.1.179, 2.3.1.41 | scaffold00004_110_1354 | -
rxn07991_c0: 3-oxoacyl-[acyl-carrier-protein] reductase (n-C16:1) | H+ + NADPH + 3-oxo-cis-palm-9-eoyl-[acyl-carrier protein] <=> NADP + (R)-3-hydroxy-cis-palm-9-eoyl-[acyl-carrier protein] | cytosol | 1.1.1.100 | scaffold00056_6120_6848 | -
rxn08001_c0: 3-oxoacyl-[acyl-carrier-protein] synthase (n-C18:0) | H+ + Malonyl-acyl-carrierprotein- + Palmitoyl-ACP => CO2 + ACP + 3-Oxooctadecanoyl-[acyl-carrier protein] | cytosol | 2.3.1.179, 2.3.1.41 | scaffold00004_110_1354 | -
rxn07992_c0: 3-oxoacyl-[acyl-carrier-protein] reductase (n-C18:0) | H+ + NADPH + 3-Oxooctadecanoyl-[acyl-carrier protein] <=> NADP + R-3-Hydroxyoctadecanoyl-acyl-carrierprotein- | cytosol | 1.1.1.100 | scaffold00056_6120_6848 | -
rxn08002_c0: 3-oxoacyl-[acyl-carrier-protein] synthase (n-C18:1) | H+ + Malonyl-acyl-carrierprotein- + Hexadecenoyl-ACP => CO2 + ACP + 3-oxo-cis-vacc-11-enoyl-[acyl-carrier protein] | cytosol | 2.3.1.179, 2.3.1.41 | scaffold00004_110_1354 | -
rxn07993_c0: 3-oxoacyl-[acyl-carrier-protein] reductase (n-C18:1) | H+ + NADPH + 3-oxo-cis-vacc-11-enoyl-[acyl-carrier protein] <=> NADP + (R)-3-hydroxy-cis-vacc-11-enoyl-[acyl-carrier protein] | cytosol | 1.1.1.100 | scaffold00056_6120_6848 | -
rxn08766_c0: FabH | H+ + Acetyl-CoA + Malonyl-acyl-carrierprotein- => CO2 + CoA + Acetoacetyl-ACP | cytosol | 2.3.1.180 | scaffold00056_2963_3994 | -
rxn13667_c0: b-ketoacyl synthetase (Iso-C14:0) | 12 H+ + 8 NADPH + 4 Malonyl-acyl-carrierprotein- + Iso-C6:0 ACP => 4 H2O + 4 CO2 + 8 NADP + 4 ACP + Iso-C14:0 ACP | cytosol | 2.3.1.179, 2.3.1.41 | scaffold00004_110_1354 | -
rxn13668_c0: b-ketoacyl synthetase (Iso-C15:0) | 12 H+ + 8 NADPH + 4 Malonyl-acyl-carrierprotein- + Iso-C7:0 ACP => 4 H2O + 4 CO2 + 8 NADP + 4 ACP + iso-C15:0 ACP | cytosol | 2.3.1.179, 2.3.1.41 | scaffold00004_110_1354 | -
rxn13669_c0: b-ketoacyl synthetase (C15:0) | 15 H+ + 10 NADPH + 5 Malonyl-acyl-carrierprotein- + Fatty Acid (n-C5:0 ACP) => 5 H2O + 5 CO2 + 10 NADP + 5 ACP + pentadecanoyl-ACP (n-C15:0ACP) | cytosol | 2.3.1.179, 2.3.1.41 | scaffold00004_110_1354 | -
rxn13671_c0: b-ketoacyl synthetase (Iso-C16:0) | 15 H+ + 10 NADPH + 5 Malonyl-acyl-carrierprotein- + Iso-C6:0 ACP => 5 H2O + 5 CO2 + 10 NADP + 5 ACP + Iso-C16:0 ACP | cytosol | 2.3.1.179, 2.3.1.41 | scaffold00004_110_1354 | -
rxn13673_c0: b-ketoacyl synthetase (C17:0) | 18 H+ + 12 NADPH + 6 Malonyl-acyl-carrierprotein- + Fatty Acid (n-C5:0 ACP) => 6 H2O + 6 CO2 + 12 NADP + 6 ACP + heptadecanoyl-ACP (n-C17:0ACP) | cytosol | 2.3.1.179, 2.3.1.41 | scaffold00004_110_1354 | -
rxn27984_c0: MALONYL-ACPDECARBOX-RXN | H+ + Malonyl-acyl-carrierprotein- => CO2 + Acetyl-ACP | cytosol | 2.3.1.179, 2.3.1.41 | scaffold00004_110_1354 | -

Genes: scaffold00056_6120_6848, scaffold00004_110_1354, scaffold00056_2963_3994